One subsystem of KBase model GCF_000020505.1, a genome-scale metabolic model of Chlorobaculum parvum NCIB 8327: 5 reactions and 4 genes.
The model file names no subsystems; reactions are grouped by the subsystem or pathway that their identifiers have in BiGG, VMH, KEGG or MetaCyc, so a group may be only a fragment of its pathway.

1. pyridoxine 5'-phosphate synthase, EC 2.6.99.2
   1-deoxy-D-xylulose5-phosphate + 3-Amino-2-oxopropyl phosphate -> 2 H2O + Phosphate + H+ + Pyridoxine phosphate  (cytosol)
   Genes: CPAR_RS08620

2. D-erythrose 4-phosphate:NAD+ oxidoreductase, EC 1.2.1.72
   H2O + NAD + D-Erythrose4-phosphate -> NADH + 2 H+ + 4-Phosphoerythronate  (cytosol)
   Genes: CPAR_RS07970

3. NAD-dependent threonine 4-phosphate dehydrogenase, EC 1.1.1.262
   NAD + 4-(Phosphonooxy)-threonine <-> NADH + H+ + 2-Amino-3-oxo-4-phosphonooxybutyrate  (cytosol)
   Genes: CPAR_RS03115

4. O-Phospho-4-hydroxy-L-threonine phospho-lyase (adding water), EC 4.2.3.1
   H2O + 4-(Phosphonooxy)-threonine -> Phosphate + 4-Hydroxy-L-threonine  (cytosol)
   Genes: CPAR_RS09710

5. Pyridoxal 5-phosphate synthase
   L-Glutamine + Glyceraldehyde3-phosphate + D-Ribulose5-phosphate -> 3 H2O + Phosphate + Pyridoxal phosphate + L-Glutamate + H+  (cytosol)

Subsystem: Vitamin B6 metabolism